Cell wall biosynthesis in Helicobacter pylori NQ4076
Subsystem of AGORA2 Helicobacter pylori NQ4076, a genome-scale metabolic model of Helicobacter pylori NQ4076, version 2.01. It holds 34 reactions and 26 genes.
Reactions are grouped by the subsystem they have in other AGORA2 strains.

1. R07384
   CMP + 2 H+ + Plasmenylethanolamine <-> 1-Alkenyl-2-acylglycerol + CDP-ethanolamine(1-)  (cytoplasm)
   Genes: WP_000967104.1 or DV70_RS04965

2. Ethanolamine ammonia-lyase, EC 4.3.1.7
   Ethanolamine -> Acetaldehyde + Ammonium  (cytoplasm)
   Genes: WP_000893929.1 or DV70_RS02925

3. glucosamine-1-phosphate N-acetyltransferase, EC 2.3.1.157
   Acetyl-CoA + D-Glucosamine 1-phosphate -> N-Acetyl-D-glucosamine 1-phosphate + CoA + H+  (cytoplasm)
   Genes: DV70_RS05850 and DV70_RS05850

4. glutamine synthetase (uaaAgld), EC 6.3.1.2
   ATP + Ammonium + Undecaprenyl-diphospho-N-acetylmuramoyl-(N-acetylglucosamine)-L-alanyl-D-glutamyl-L-lysyl-D-alanyl-D-alanine -> ADP + H+ + phosphate + Undecaprenyl-diphospho-N-acetylmuramoyl-(N-acetylglucosamine)-L-alanyl-D-glutaminyl-L-lysyl-D-alanyl-D-alanine  (cytoplasm)
   Genes: DV70_RS05050

5. Hexadecanoyl(palmitoyl)-glycerol-3-phosphate O-acyltransferase
   Glycerol 3-phosphate + fa6coa,Iso-C16:0 CoA Isohexadecanoyl-CoA <-> 1-hexadecanoyl-sn-glycerol 3-phosphate + CoA  (cytoplasm)
   Genes: WP_001874782.1 or (DV70_RS09840 and DV70_RS02850)

6. phosphoglucosamine mutase, EC 5.4.2.10
   D-Glucosamine 1-phosphate <-> D-Glucosamine 6-phosphate  (cytoplasm)
   Genes: WP_000688432.1 or DV70_RS07980 or DV70_RS08455

7. Stearoyl-glycerol-3-phosphate O-acyltransferase
   Glycerol 3-phosphate + Stearoyl-CoA (n-C18:0CoA) -> 1-octadecanoyl-sn-glycerol 3-phosphate + CoA  (cytoplasm)
   Genes: WP_001874782.1 or (DV70_RS09840 and DV70_RS02850)

8. Tetradecanoyl-CoA(myristoyl)-glycerol-3-phosphate O-acyltransferase
   Glycerol 3-phosphate + Tetradecanoyl-CoA (n-C14:0CoA) <-> 1-tetradecanoyl-sn-glycerol 3-phosphate + CoA  (cytoplasm)
   Genes: WP_001874782.1 or (DV70_RS09840 and DV70_RS02850)

9. DTDP-4-Dehydrorhamnose 3, 5-Epimerase, EC 5.1.3.13
   dTDP-4-dehydro-6-deoxy-alpha-D-glucose(2-) -> dTDP-4-dehydro-6-deoxy-L-mannose(2-)  (cytoplasm)

10. myristoyl-lipoteichoic acid synthesis (n=24), linked, N-acetylglucosamine substituted, EC 2.7.8.-
   Myristoyllipoteichoic acid (n=24), linked, unsubstituted + 24 UDP-N-acetyl-alpha-D-glucosamine(2-) <-> 24 H+ + Myristoyllipoteichoic acid (n=24), linked, N-acetyl-D-glucosamine + 24 UDP  (cytoplasm)
   Genes: DV70_RS08860

11. palmitoyl-lipoteichoic acid synthesis (n=24), linked, N-acetylglucosamine substituted, EC 2.7.8.-
   Palmitoyllipoteichoic acid (n=24), linked, unsubstituted + 24 UDP-N-acetyl-alpha-D-glucosamine(2-) <-> 24 H+ + Palmitoyllipoteichoic acid (n=24), linked, N-acetyl-D-glucosamine + 24 UDP  (cytoplasm)
   Genes: DV70_RS08860

12. stearoyl-lipoteichoic acid synthesis (n=24), linked, N-acetylglucosamine substituted, EC 2.7.8.-
   Stearoyllipoteichoic acid (n=24), linked, unsubstituted + 24 UDP-N-acetyl-alpha-D-glucosamine(2-) <-> 24 H+ + Stearoyllipoteichoic acid (n=24), linked, N-acetyl-D-glucosamine + 24 UDP  (cytoplasm)
   Genes: DV70_RS08860

13. anteisopentadecanoyl-lipoteichoic acid synthesis (n=24), linked, N-acetylglucosamine substituted, EC 2.7.8.-
   Anteisopentadecanoyllipoteichoic acid (n=24), linked, unsubstituted + 24 UDP-N-acetyl-alpha-D-glucosamine(2-) <-> Anteisopentadecanoyllipoteichoic acid (n=24), linked, N-acetyl-D-glucosamine + 24 H+ + 24 UDP  (cytoplasm)
   Genes: DV70_RS08860

14. anteisoheptadecanoyl-lipoteichoic acid synthesis (n=24), linked, N-acetylglucosamine substituted, EC 2.7.8.-
   Anteisoheptadecanoyllipoteichoic acid (n=24), linked, unsubstituted + 24 UDP-N-acetyl-alpha-D-glucosamine(2-) <-> Anteisoheptadecanoyllipoteichoic acid (n=24), linked, N-acetyl-D-glucosamine + 24 H+ + 24 UDP  (cytoplasm)
   Genes: DV70_RS08860

15. isotetradecanoyl-lipoteichoic acid synthesis (n=24), linked, N-acetylglucosamine substituted, EC 2.7.8.-
   Isotetradecanoyllipoteichoic acid (n=24), linked, unsubstituted + 24 UDP-N-acetyl-alpha-D-glucosamine(2-) <-> 24 H+ + Isotetradecanoyllipoteichoic acid (n=24), linked, N-acetyl-D-glucosamine + 24 UDP  (cytoplasm)
   Genes: DV70_RS08860

16. isopentadecanoyl-lipoteichoic acid synthesis (n=24), linked, N-acetylglucosamine substituted, EC 2.7.8.-
   Isopentadecanoyllipoteichoic acid (n=24), linked, unsubstituted + 24 UDP-N-acetyl-alpha-D-glucosamine(2-) <-> 24 H+ + Isopentadecanoyllipoteichoic acid (n=24), linked, N-acetyl-D-glucosamine + 24 UDP  (cytoplasm)
   Genes: DV70_RS08860

17. isohexadecanoyl-lipoteichoic acid synthesis (n=24), linked, N-acetylglucosamine substituted, EC 2.7.8.-
   Isohexadecanoyllipoteichoic acid (n=24), linked, unsubstituted + 24 UDP-N-acetyl-alpha-D-glucosamine(2-) <-> 24 H+ + Isohexadecanoyllipoteichoic acid (n=24), linked, N-acetyl-D-glucosamine + 24 UDP  (cytoplasm)
   Genes: DV70_RS08860

18. isoheptadecanoyl-lipoteichoic acid synthesis (n=24), linked, N-acetylglucosamine substituted, EC 2.7.8.-
   Isoheptadecanoyllipoteichoic acid (n=24), linked, unsubstituted + 24 UDP-N-acetyl-alpha-D-glucosamine(2-) <-> 24 H+ + Isoheptadecanoyllipoteichoic acid (n=24), linked, N-acetyl-D-glucosamine + 24 UDP  (cytoplasm)
   Genes: DV70_RS08860

19. UDP-N-acetylenolpyruvoylglucosamine reductase, EC 1.1.1.158
   H+ + NADPH + UDP-N-acetyl-3-O-(1-carboxyvinyl)-D-glucosamine -> NADP+ + UDP-N-acetylmuramate  (cytoplasm)
   Genes: WP_000894429.1 or DV70_RS09370

20. UDP-N-acetylmuramoyl-L-alanine synthetase, EC 6.3.2.8
   L-alanine + ATP + UDP-N-acetylmuramate -> ADP + H+ + phosphate + UDP-N-acetylmuramoyl-L-alanine  (cytoplasm)
   Genes: DV70_RS05575 or WP_000897502.1

21. UDP-N-acetylmuramoyl-L-alanyl-D-glutamate synthetase, EC 6.3.2.9
   ATP + D-Glutamate + UDP-N-acetylmuramoyl-L-alanine -> ADP + H+ + phosphate + UDP-N-acetylmuramoyl-L-alanyl-D-glutamate  (cytoplasm)
   Genes: WP_000703483.1 or DV70_RS04970

22. UDP-N-acetylmuramoyl-L-alanyl-D-glutamate:L-lysine ligase
   ATP + L-lysine + UDP-N-acetylmuramoyl-L-alanyl-D-glutamate <-> ADP + H+ + phosphate + UDP-N-acetylmuramoyl-L-alanyl-alpha-D-glutamyl-L-lysine  (cytoplasm)
   Genes: WP_000816616.1 or DV70_RS06230

23. UDP-N-acetylmuramoyl-L-alanyl-D-glutamyl-meso-2,6-diaminopimelate synthetase, EC 6.3.2.13
   meso-2,6-Diaminoheptanedioate + ATP + UDP-N-acetylmuramoyl-L-alanyl-D-glutamate -> ADP + H+ + phosphate + UDP-N-acetylmuramoyl-L-alanyl-D-gamma-glutamyl-meso-2,6-diaminopimelate  (cytoplasm)
   Genes: DV70_RS09765

24. UDP-N-acetylmuramoyl-L-alanyl-D-glutamyl-meso-2,6-diaminopimeloyl-D-alanyl-D-alanine synthetase, EC 6.3.2.15
   D-Alanyl-D-alanine + ATP + UDP-N-acetylmuramoyl-L-alanyl-D-gamma-glutamyl-meso-2,6-diaminopimelate -> ADP + H+ + phosphate + UDP-N-acetylmuramoyl-L-alanyl-D-glutamyl-meso-2,6-diaminopimeloyl-D-alanyl-D-alanine  (cytoplasm)

25. phospho-N-acetylmuramoyl-pentapeptide-transferase (meso-2,6-diaminopimelate), EC 2.7.8.13
   Undecaprenyl phosphate + UDP-N-acetylmuramoyl-L-alanyl-D-glutamyl-meso-2,6-diaminopimeloyl-D-alanyl-D-alanine -> Undecaprenyl-diphospho-N-acetylmuramoyl-L-alanyl-D-glutamyl-meso-2,6-diaminopimeloyl-D-alanyl-D-alanine + UMP  (cytoplasm)
   Genes: DV70_RS04965 or WP_000967104.1

26. UDP-N-acetylglucosamine-N-acetylmuramyl-(pentapeptide)pyrophosphoryl-undecaprenol N-acetylglucosamine transferase, EC 2.4.1.227
   UDP-N-acetyl-alpha-D-glucosamine(2-) + Undecaprenyl-diphospho-N-acetylmuramoyl-L-alanyl-D-glutamyl-meso-2,6-diaminopimeloyl-D-alanyl-D-alanine -> H+ + Undecaprenyl-diphospho-N-acetylmuramoyl-(N-acetylglucosamine)-L-ala-D-glu-meso-2,6-diaminopimeloyl-D-ala-D-ala + UDP  (cytoplasm)
   Genes: DV70_RS07355 or WP_000666677.1

27. glutamine synthetase (uaagmda), EC 6.3.1.2
   ATP + Ammonium + Undecaprenyl-diphospho-N-acetylmuramoyl-(N-acetylglucosamine)-L-ala-D-glu-meso-2,6-diaminopimeloyl-D-ala-D-ala -> ADP + H+ + phosphate + Undecaprenyl-diphospho-N-acetylmuramoyl-(N-acetylglucosamine)-L-alanyl-D-glutaminyl-meso-2,6-diaminopimeloyl-D-alanyl-D-alanine  (cytoplasm)
   Genes: DV70_RS05050

28. Peptidoglycan subunit synthesis
   Peptidoglycan polymer (n-1 subunits) + H+ + Undecaprenyl-diphospho-N-acetylmuramoyl-(N-acetylglucosamine)-L-ala-D-glu-meso-2,6-diaminopimeloyl-D-ala-D-ala -> Peptidoglycan polymer (n subunits) + CO2 + Undecaprenyl diphosphate  (cytoplasm)
   Genes: DV70_RS05450

29. undecaprenyl-diphosphatase, EC 3.6.1.27
   H2O + Undecaprenyl diphosphate -> H+ + phosphate + Undecaprenyl phosphate  (cytoplasm)

30. UDP-N-acetylglucosamine:undecaprenylphosphate N-acetylglucosamine -1-phosphate transferase, EC 2.7.8.33
   UDP-N-acetyl-alpha-D-glucosamine(2-) + Undecaprenyl phosphate -> UMP + Undecaprenyl diphospho N-acetyl-glucosamine  (cytoplasm)
   Genes: DV70_RS08860

31. phospho-N-acetylmuramoyl-pentapeptide-transferase (gamma-glutamate), EC 2.7.8.13
   UDP-N-acetylmuramoyl-L-alanyl-gamma-D-glutamyl-L-lysyl-D-alanyl-D-alanine + Undecaprenyl phosphate -> Undecaprenyl-diphospho-N-acetylmuramoyl-L-alanyl-gamma-D-glutamyl-L-lysyl-D-alanyl-D-alanine + UMP  (cytoplasm)
   Genes: WP_000967104.1 or DV70_RS04965

32. UDP-N-acetylglucosamine-N-acetylmuramyl-(pentapeptide)pyrophosphoryl-undecaprenol N-acetylglucosamine transferase, EC 2.4.1.227
   Undecaprenyl-diphospho-N-acetylmuramoyl-L-alanyl-gamma-D-glutamyl-L-lysyl-D-alanyl-D-alanine + UDP-N-acetyl-alpha-D-glucosamine(2-) -> H+ + Undecaprenyl-diphospho-N-acetylmuramoyl-(N-acetylglucosamine)-L-alanyl-gamma-D-glutamyl-L-lysyl-D-alanyl-D-alanine + UDP  (cytoplasm)
   Genes: DV70_RS07355 or WP_000666677.1

33. glutamine synthetase (uaaGgla), EC 6.3.1.2
   ATP + Ammonium + Undecaprenyl-diphospho-N-acetylmuramoyl-(N-acetylglucosamine)-L-alanyl-gamma-D-glutamyl-L-lysyl-D-alanyl-D-alanine -> ADP + H+ + phosphate + Undecaprenyl-diphospho-N-acetylmuramoyl-(N-acetylglucosamine)-L-alanyl-D-isoglutaminyl-L-lysyl-D-alanyl-D-alanine  (cytoplasm)
   Genes: DV70_RS05050

34. Undecaprenyl diphosphate synthase, EC 2.5.1.31
   Farnesyl diphosphate + 8 Isopentenyl diphosphate -> 8 Diphosphate + Undecaprenyl diphosphate  (cytoplasm)
   Genes: DV70_RS07705